Lysine biosynthesis in an organism or community that the file does not name
Subsystem of B. stercoris H1 (complicatedZ/CGP), a genome-scale metabolic model of an organism or community that the file does not name. It holds 11 reactions and 9 genes.
The model file names no subsystems; reactions are grouped by the subsystem or pathway that their identifiers have in BiGG, VMH, KEGG or MetaCyc, so a group may be only a fragment of its pathway.

- LL-2,6-Diaminopimelate <-> meso-2,6-Diaminopimelate in the cytosol. LL-2,6-Diaminoheptanedioate 2-epimerase (EC 5.1.1.7), encoded by DHLNFPBA_01881.
- ATP + meso-2,6-Diaminopimelate + UDP-N-acetylmuramoyl-L-alanyl-D-glutamate -> ADP + Phosphate + H+ + UDP-N-acetylmuramoyl-L-alanyl-D-gamma-glutamyl-meso-2-6-diaminopimelate in the cytosol. UDP-N-acetylmuramoyl-L-alanyl-D-glutamate:(L)-meso-2,6-diaminoheptanedioate gamma-ligase (ADP-forming) (EC 6.3.2.13), encoded by DHLNFPBA_01549.
- ATP + Ala-Ala + UDP-N-acetylmuramoyl-L-alanyl-D-gamma-glutamyl-meso-2-6-diaminopimelate -> ADP + Phosphate + H+ + UDP-N-acetylmuramoyl-L-alanyl-D-glutamyl-6-carboxy-L-lysyl-D-alanyl- D-alanine in the cytosol. UDP-N-acetylmuramoyl-L-alanyl-D-glutamyl-meso-2,6-diaminoheptanedioate:D-alanyl-D-alanine ligase(ADP-forming) (EC 6.3.2.10, 6.3.2.15), encoded by DHLNFPBA_01475 or DHLNFPBA_00123.
- H2O + NADP + meso-2,6-Diaminopimelate <-> NADPH + NH3 + H+ + L-2-Amino-6-oxopimelate in the cytosol. meso-2,6-diaminoheptanedioate:NADP+ oxidoreductase (deaminating) (EC 1.4.1.16), encoded by DHLNFPBA_00319.
- L-2-Amino-6-oxopimelate -> H2O + H+ + tetrahydrodipicolinate in the cytosol. rxn03012 (EC 3.5.99.-), no gene assigned.
- NADP + tetrahydrodipicolinate <-> NADPH + H+ + Dihydrodipicolinate in the cytosol. 2,3,4,5-Tetrahydrodipicolinate:NADP+ oxidoreductase (EC 1.3.1.26), encoded by DHLNFPBA_01647.
- H2O + NADP + tetrahydrodipicolinate <-> NADPH + H+ + (2S,4S)-4-Hydroxy-2,3,4,5-tetrahydrodipicolinate in the cytosol. 2,3,4,5-tetrahydrodipicolinate:NADP+ 4-oxidoreductase, encoded by DHLNFPBA_01647.
- Pyruvate + L-Aspartate4-semialdehyde <-> H2O + H+ + (2S,4S)-4-Hydroxy-2,3,4,5-tetrahydrodipicolinate in the cytosol. L-aspartate-4-semialdehyde hydro-lyase [adding pyruvate and cyclizing; (2S,4S)-4-hydroxy-2,3,4,5-tetrahydrodipicolinate-forming] (EC 4.3.3.7), encoded by DHLNFPBA_03682.
- H2O + NAD + tetrahydrodipicolinate <-> NADH + H+ + (2S,4S)-4-Hydroxy-2,3,4,5-tetrahydrodipicolinate in the cytosol. 2,3,4,5-tetrahydrodipicolinate:NAD+ 4-oxidoreductase (EC 1.17.1.8), encoded by DHLNFPBA_01647.
- H+ + meso-2,6-Diaminopimelate -> CO2 + L-Lysine in the cytosol. meso-2,6-diaminoheptanedioate carboxy-lyase (L-lysine-forming) (EC 4.1.1.20), encoded by DHLNFPBA_02152.
- 2-Oxoglutarate + LL-2,6-Diaminopimelate -> H2O + L-Glutamate + H+ + tetrahydrodipicolinate in the cytosol. LL-2,6-diaminoheptanedioate:2-oxoglutarate aminotransferase (EC 2.6.1.83), encoded by DHLNFPBA_01882.

Genes: DHLNFPBA_01881, DHLNFPBA_01549, DHLNFPBA_00319, DHLNFPBA_02152, DHLNFPBA_01882, DHLNFPBA_01475, DHLNFPBA_00123, DHLNFPBA_01647, DHLNFPBA_03682